EMBL GEMs Pantoea agglomerans C410P1: Exchange and demand reactions
Organism: Pantoea agglomerans C410P1
308 reactions.

Boundary reactions, extracellular space, both ways: (R)-Propane-1,2-diol; (S)-Propane-1,2-diol; D-Glucose; H2O; 1,4-alpha-D-glucan; 2',3'-Cyclic AMP; 2',3'-Cyclic CMP; 2',3'-Cyclic GMP; 2',3'-Cyclic UMP; H+; 2-Phosphoglycolate; 3,4-Dihydroxyphenylacetaldehyde; L-Leucine; 3'-AMP; 3'-cmp; 3'-GMP; 3 Hydroxyphenylacetic acid; 3-Hydroxypropanoate; L-alanine-D-glutamate-meso-2,6-diaminoheptanedioate; 3'-UMP; 4-Hydroxybenzoate; 4-Hydroxyphenylacetaldehyde; L-Alanine; Chloride; L-alanine-D-glutamate-meso-2,6-diaminoheptanedioate-D-alanine; 5-Dehydro-D-gluconate; 5-Methylthio-D-ribose; L-Arabinose; 4-Aminobutanoate; Acetoacetate; Acetaldehyde; N-Acetyl-D-galactosamine 1-phosphate; N-Acetyl-D-glucosamine 1-phosphate; N-Acetyl-D-glucosamine; Acetate; Choline; N-Acetyl-D-mannosamine; N-Acetylmuramate; N-Acetylneuraminate; 4-Amino-4-deoxy-L-arabinose modified core oligosaccharide lipid A; Phosphate; O-Acetyl-L-serine; Adenosine; Inosine; Ammonium; Adenine; Agmatine; 2-Oxoglutarate; L-Malate; D-Alanyl-D-alanine; L-Asparagine; L-Cysteine; D-Alanine; L-Glutamine; Glycine; L-Serine; L-Threonine; L-Arginine; Allantoin; AMP; Cys-Gly; Maltose; Maltotriose; N-Acetyl-D-glucosamine(anhydrous)N-Acetylmuramic acid; D Arabinose; Fe3+; Arbutin; L-Lysine; Ornithine; L-Aspartate; L-Phenylalanine; Arsenite; Arsenate; Potassium; L-Proline; Beta-Alanine; Cellobiose; Methanol; Alpha Methyl D glucoside; Beta Methylglucoside; Butanesulfonate; Butyrate (n-C4:0); Benzoate; Calcium; 1,5-Diaminopentane; N,N'-diacetylchitobiose; Citrate; Magnesium; Mn2+; Co2+; Zinc; Succinate; Formate; Cold adapted KDO(2)-lipid (A); CMP; CO2; Core oligosaccharide lipid A; Core oligosaccharide lipid A diphosphate; L-Carnitine; Cytosine; Cu2+; Cu+; Hydrogen cyanide; Cyanate; O2; D-Cysteine; L-Glutamate; Cytidine; Diacetyl; Deoxyadenosine; Deoxyinosine; DAMP; Decanoate (n-C10:0); DCMP; Deoxycytidine; Dodecanoate (n-C12:0); 2-Dehydro-3-deoxy-D-gluconate; DGMP; Deoxyguanosine; Dihydroxyacetone; DIMP; D-Lactate; Dimethyl sulfide; Dimethyl sulfoxide; Dopamine; Deoxyribose; D-Serine; DTMP; DUMP; Deoxyuridine; 1-deoxy-D-xylulose; (enterobacterial common antigen)x4 core oligosaccharide lipid A; Phosphoethanolamine KDO(2)-lipid (A); D-Galacturonate; Hexadecanoate (n-C16:0); Hexadecenoate (n-C16:1); Octadecanoate (n-C18:0); Octadecenoate (n-C18:1); Tetradecanoate (n-C14:0); Ethanolamine; Ethanesulfonate; Ethanol; H2; D-Fructose 6-phosphate; Formaldehyde; Fe2+; Enterochelin; Fe-enterobactin; Formamide; D-Fructose.
Boundary reactions, extracellular space, both ways: Fructoselysine; D-Fructuronate; L-Fucose; Fumarate; D-Glucose 1-phosphate; Sn-Glycero-3-phosphocholine; Sn-Glycero-3-phosphoethanolamine; Glycerophosphoglycerol; Sn-Glycero-3-phospho-1-inositol; Glycerophosphoserine; D-Glucose 6-phosphate; Alpha-D-Galactose 1-phosphate; D-Galactose; Beta D-Galactose; L-Galactonate; D-Galactarate; Galactitol; D-Glucosamine 6-phosphate; D-Glucosamine; GDP; Reduced glutathione; D-Gluconate; D-Glucarate; D-Glucuronate 1-phosphate; D-Glucuronate; Glycerol 3-phosphate; D-Glyceraldehyde; Glycine betaine; Glycerol 2-phosphate; (R)-Glycerate; Glycolate; Glycogen; Glycerol; GMP; Guanosine; Hydrogen peroxide; GTP; Guanine; Hydrogen sulfide; 3-hydroxycinnamic acid; Hexanesulfonate; L-Histidine; L-Homoserine; 4-Hydroxyphenylacetate; 3-(3-hydroxy-phenyl)propionate; Hydroquinone; Hypoxanthine; Hexanoate (n-C6:0); Taurine; Isocitrate; Indole 3 acetaldehyde; L-Idonate; L-Isoleucine; IMP; Indole; Myo-Inositol; Isethionic acid; KDO(2)-lipid IV(A); Lactose; L-alanine-D-glutamate; KDO(2)-lipid (A); Hepta-acylated core oligosaccharide lipid A (E. coli); Hepta-acylated KDO(2)-lipid (A); Lipoate; L-Lactate; L-Lyxose; D-Malate; Maltoheptaose; Maltohexaose; Maltopentaose; Maltotetraose; D-Mannose 6-phosphate; D-Mannose; 2(alpha-D-Mannosyl)-D-glycerate; Melibiose; L-Methionine; L-Methionine Sulfoxide; L-methionine-R-sulfoxide; S-Methyl-L-methionine; D-Mannitol; Molybdate; Methanesulfonate; Nitrous oxide; Nicotinate; NMN; Nitrite; UMP; N Ribosylnicotinamide C11H15N2O5; Nitrate; Nitric oxide; Uridine; Oxaloacetate; Octanoate (n-C8:0); Orotate; Phenylacetaldehyde; Phenylacetic acid; (R)-Pantothenate; Propanal; Propionate (n-C3:0); Phenylpropanoate; L-Prolinylglycine; Psicoselysine; Putrescine; Pyridoxine; Pyridoxal; Pyruvate; Quinate; UDPglucose; Sulfate; L-Tryptophan; L-Tyrosine; L-Valine; Raffinose; Ribitol; Spermidine; Thiocyanate; UDPgalactose; Urea; D-Ribose; L-Rhamnose; Salmochelin-S4-Fe-III; Salmochelin-S4; D-Sorbitol; Shikimate; Sulfite; Sulfur; Sucrose; Sulfoacetate; D-tartrate; L-tartrate; Tetrathionate; Thiamin; Thymidine; Thymine; L-Threonine O-3-phosphate; Trimethylamine; Trimethylamine N-oxide; Toluene; Trehalose; Thiosulfate; Tetradecenoate (n-C14:1); Tyramine; UDP-N-acetyl-D-glucosamine; UDP-N-acetyl-D-galactosamine; UDP-D-glucuronate; Uracil; Xanthine; Xanthosine 5'-phosphate; Xanthosine; D-Xylose.
Boundary reactions, cytosol, leaves the system: 2-Octaprenyl-6-hydroxyphenol; 4-Hydroxy-benzyl alcohol; 5'-deoxyribose; Bis-molybdopterin guanine dinucleotide; Heme O; 4-hydroxy-5-methyl-3(2H)-furanone; Lipoate (protein bound); Siroheme.